Pathway: Ascorbate and aldarate metabolism - Streptococcus iniae SF1
KEGG pathway sik00053
Organism: Streptococcus iniae SF1 (Prokaryotes > Bacteria > Bacilli > Streptococcus)
Genes are placed on KEGG's reference pathway by orthology. The organism may not use every step.
Class: Metabolism > Carbohydrate metabolism

Ascorbate degradation, ascorbate => D-xylulose-5P (module M00550, complete in this genome)
1. Ascorbate => L-Ascorbate 6-phosphate. Protein N(pi)-phospho-L-histidine + Ascorbate <=> Protein histidine + L-Ascorbate 6-phosphate (R07671, EC 2.7.1.194). Catalysed by ascorbate PTS system EIIA or EIIAB component: K710_2037; ascorbate PTS system EIIB component: K710_2038, K710_2131; ascorbate PTS system EIIC component: K710_2039, K710_2130.
2. L-Ascorbate 6-phosphate => 3-Dehydro-L-gulonate 6-phosphate. L-Ascorbate 6-phosphate + H2O <=> 3-Dehydro-L-gulonate 6-phosphate (R07677, EC 3.1.1.-). Catalysed by L-ascorbate 6-phosphate lactonase: K710_2023.
3. 3-Dehydro-L-gulonate 6-phosphate => L-Xylulose 5-phosphate. 3-Dehydro-L-gulonate 6-phosphate + H+ <=> L-Xylulose 5-phosphate + CO2 (R07125, EC 4.1.1.85). Catalysed by 3-dehydro-L-gulonate-6-phosphate decarboxylase: K710_2036.
4. L-Xylulose 5-phosphate => L-Ribulose 5-phosphate. L-Ribulose 5-phosphate <=> L-Xylulose 5-phosphate (R03244, EC 5.1.3.22). Catalysed by L-ribulose-5-phosphate 3-epimerase: K710_2035.
5. L-Ribulose 5-phosphate <=> D-Xylulose 5-phosphate (R05850, EC 5.1.3.4). Catalysed by L-ribulose-5-phosphate 4-epimerase: K710_2034.

Further reactions
* UDP-glucose => UDP-glucuronate. UDP-glucose + H2O + 2 NAD+ <=> UDP-glucuronate + 2 NADH + 2 H+ (R00286, EC 1.1.1.22). Catalysed by UDPglucose 6-dehydrogenase: K710_1993, K710_0848.
* 3-Dehydro-L-gulonate => 3-Dehydro-L-gulonate 6-phosphate. 3-Dehydro-L-gulonate + ATP <=> 3-Dehydro-L-gulonate 6-phosphate + ADP (R07127, EC 2.7.1.53). Catalysed by L-xylulokinase: K710_2027.

Modules complete in this genome
* Ascorbate degradation, ascorbate => D-xylulose-5P (M00550)
